AGORA2 Enterococcus faecium 9930238 2: Tyrosine metabolism
Organism: Enterococcus faecium 9930238 2
5 reactions and 8 genes.

1. 3-Hydroxy-L-Tyrosine Carboxy-Lyase (3HLYTCL), EC 4.1.1.28
   L-dopa + H+ -> CO2 + Dopamine  (cytosol)
   Genes: 1157440.3.324.peg
   MetaNetX MNXR94896

2. prephenate dehydrogenase (PPND), EC 1.3.1.12
   NAD+ + Prephenate -> 3-(4-hydroxyphenyl)pyruvate + CO2 + NADH  (cytosol)
   Genes: 1157440.3.1811_15.peg
   MetaNetX MNXR4402

3. Tyrosine Transaminase (TYRTA), EC 2.6.1.1, 2.6.1.5, 2.6.1.57, 2.6.1.9
   2-Oxoglutarate + L-tyrosine <-> 3-(4-hydroxyphenyl)pyruvate + L-glutamate  (cytosol)
   Genes: 1157440.3.1158_18.peg or 1157440.3.1224_21.peg or 1157440.3.1421_21.peg or 1157440.3.1563_21.peg or 1157440.3.878_21.peg
   KEGG R00734; MetaNetX MNXR105000

4. PrephenateNADP+ oxidoreductase(decarboxylating) (PPND2), EC 1.3.1.13
   NADP+ + Prephenate -> 3-(4-hydroxyphenyl)pyruvate + CO2 + NADPH  (cytosol)
   Genes: SGY_RS10685
   MetaNetX MNXR4403

5. L-Tyrosine Carboxy-Lyase (TYRCBOX), EC 4.1.1.25, 4.1.1.28
   H+ + L-tyrosine -> CO2 + Tyramine  (cytosol)
   Genes: 1157440.3.324.peg
   KEGG R00736; MetaNetX MNXR104990

Genes: 1157440.3.324.peg, 1157440.3.1811_15.peg, SGY_RS10685, 1157440.3.1158_18.peg, 1157440.3.1224_21.peg, 1157440.3.1421_21.peg, 1157440.3.1563_21.peg, 1157440.3.878_21.peg